One subsystem of Path2Models BMID000000140624, a genome-scale metabolic model of Rickettsia conorii (strain ATCC VR-613 / Malish 7): 9 reactions and 16 genes.
The model assigns no subsystems; reactions are grouped by the KEGG pathway of their KEGG reaction, so a group may be only a fragment of its pathway. Arrows are two-way because the pipeline did not curate directions.

- acetoacetate + succinyl-CoA(5-) <=> acetoacetyl-CoA(4-) + succinate(2-) in the intracellular. succinyl-CoA:acetoacetate CoA-transferase (EC 2.8.3.5), encoded by RC0904 or RC0905 or RC_RS04515 [RC0906].
- CoA + acetoacetyl-CoA(4-) <=> 2 acetyl-CoA(4-) in the intracellular. Acetyl-CoA:acetyl-CoA C-acetyltransferase (EC 2.3.1.16, 2.3.1.9), encoded by RC_RS05635 [RC1134] or RC1135.
- CoA + pyruvate <=> acetyl-CoA(4-) + formate in the intracellular. Acetyl-CoA:formate C-acetyltransferase (EC 1.97.1.4, 2.3.1.54), encoded by pdhA [RC0347] or RC_RS01770 [RC0348] or lpdA [RC0693] or RC_RS03860 [RC0764] or lpdA [RC1239].
- H(+) + CO(2) + reduced ferredoxin + acetyl-CoA(4-) <=> CoA + oxidized ferredoxin + pyruvate in the intracellular. pyruvate:ferredoxin 2-oxidoreductase (CoA-acetylating) (EC 1.2.7.-, 1.2.7.1), encoded by pdhA [RC0347] or RC_RS01770 [RC0348] or lpdA [RC0693] or RC_RS03860 [RC0764] or lpdA [RC1239].
- H(+) + acetoacetyl-CoA(4-) + NADPH <=> (R)-3-hydroxybutanoyl-CoA(4-) + NADP(+) in the intracellular. (R)-3-Hydroxybutanoyl-CoA:NADP+ oxidoreductase (EC 1.1.1.36), encoded by RC_RS00285 [RC0054].
- 2 H(+) + succinate(2-) + NADPH <=> 4-oxobutanoate + H2O + NADP(+) in the intracellular. Succinate-semialdehyde:NADP+ oxidoreductase (EC 1.2.1.16, 1.2.1.79), encoded by RC_RS03135 [RC0621].
- 2 H(+) + NADH(2-) + succinate(2-) <=> 4-oxobutanoate + H2O + NAD(+) in the intracellular. Succinate-semialdehyde:NAD+ oxidoreductase (EC 1.2.1.16, 1.2.1.24), encoded by RC_RS03135 [RC0621].
- succinate(2-) + Ubiquinone <=> Ubiquinol + fumarate(2-) in the intracellular. Succinate:ubiquinone oxidoreductase (EC 1.3.5.1), encoded by RC_RS00360 [RC0069] or sdhC [RC0168] or sdhD [RC0169] or sdhA [RC0170].
- (R)-3-[(R)-3-hydroxybutanoyloxy]butanoate + Poly[(R)-3-hydroxybutanoate]x <=> H2O + poly(3-hydroxybutyrate) in the intracellular. R05118 (EC 3.1.1.75), encoded by RC1043.

Genes: RC_RS05635, RC1135, RC0904, RC0905, RC_RS04515, RC_RS03135, RC_RS00285, RC1043, pdhA, RC_RS01770, lpdA, RC_RS03860, RC_RS00360, sdhC, sdhD, sdhA

Subsystem: Butanoate metabolism